Sporosarcina_sp_MAG_01_testmultiplegenomes (TheMEMOLab/SalmonMicrobialGenomeAtlas_SMGA): Tryptophan metabolism
Organism: an organism or community that the file does not name
13 reactions and 12 genes.

- 2 Acetyl-CoA <-> Acetoacetyl-CoA + CoA in the cytosol. Acetyl Coenzyme A C-Acetyltransferase (EC 2.3.1.9), encoded by (Sporosarcina_sp._MAG_01__testmultiplegenomes.RAST.CDS.2718 or Sporosarcina_sp._MAG_01__testmultiplegenomes.RAST.CDS.2770) or (Sporosarcina_sp._MAG_01__testmultiplegenomes.RAST.CDS.2770 or Sporosarcina_sp._MAG_01__testmultiplegenomes.RAST.CDS.878).
- chorismate + L-glutamine -> anthranilate + L-glutamate + H+ + Pyruvate in the cytosol. anthranilate synthase (EC 4.1.3.27), encoded by Sporosarcina_sp._MAG_01__testmultiplegenomes.RAST.CDS.630.
- anthranilate + 5-Phospho-alpha-D-ribose 1-diphosphate -> Diphosphate + N-(5-Phospho-D-ribosyl)anthranilate in the cytosol. anthranilate phosphoribosyltransferase (EC 2.4.2.18), encoded by Sporosarcina_sp._MAG_01__testmultiplegenomes.RAST.CDS.629.
- N-(5-Phospho-D-ribosyl)anthranilate <-> 1-(2-Carboxyphenylamino)-1-deoxy-D-ribulose 5-phosphate in the cytosol. phosphoribosylanthranilate isomerase (EC 5.3.1.24), encoded by Sporosarcina_sp._MAG_01__testmultiplegenomes.RAST.CDS.627.
- 1-(2-Carboxyphenylamino)-1-deoxy-D-ribulose 5-phosphate + H+ -> C-(3-Indolyl)-glycerol 3-phosphate + CO2 + H2O in the cytosol. indole-3-glycerol-phosphate synthase (EC 4.1.1.48), encoded by Sporosarcina_sp._MAG_01__testmultiplegenomes.RAST.CDS.628.
- C-(3-Indolyl)-glycerol 3-phosphate + L-serine -> Glyceraldehyde 3-phosphate + H2O + L-tryptophan in the cytosol. tryptophan synthase (indoleglycerol phosphate) (EC 4.2.1.20), encoded by Sporosarcina_sp._MAG_01__testmultiplegenomes.RAST.CDS.626 and Sporosarcina_sp._MAG_01__testmultiplegenomes.RAST.CDS.625.
- C-(3-Indolyl)-glycerol 3-phosphate <-> Glyceraldehyde 3-phosphate + Indole in the cytosol. (1S,2R)-1-C-(indol-3-yl)glycerol 3-phosphate, encoded by Sporosarcina_sp._MAG_01__testmultiplegenomes.RAST.CDS.626 and Sporosarcina_sp._MAG_01__testmultiplegenomes.RAST.CDS.625.
- Indole + L-serine -> H2O + L-tryptophan in the cytosol. tryptophan synthase (indole) (EC 4.2.1.122, 4.2.1.20), encoded by Sporosarcina_sp._MAG_01__testmultiplegenomes.RAST.CDS.625 and Sporosarcina_sp._MAG_01__testmultiplegenomes.RAST.CDS.626.
- O2 + L-tryptophan -> N-formyl-L-kynurenine in the cytosol. L-Tryptophan:Oxygen 2, 3-Oxidoreductase (Decyclizing) (EC 1.13.11.11, 1.13.11.52), encoded by Sporosarcina_sp._MAG_01__testmultiplegenomes.RAST.CDS.853.
- N-formyl-L-kynurenine + H2O -> L-kynurenine + Formate + H+ in the cytosol. N-Formyl-L-Kynurenine Amidohydrolase (EC 3.5.1.9), encoded by Sporosarcina_sp._MAG_01__testmultiplegenomes.RAST.CDS.854.
- L-kynurenine + H2O -> L-alanine + anthranilate + H+ in the cytosol. Kynureninase (EC 3.7.1.3), encoded by Sporosarcina_sp._MAG_01__testmultiplegenomes.RAST.CDS.855.
- chorismate + Ammonium -> anthranilate + H2O + H+ + Pyruvate in the cytosol. anthranilate synthase 2 (EC 4.1.3.27), encoded by Sporosarcina_sp._MAG_01__testmultiplegenomes.RAST.CDS.630.
- H2O + 3-hydroxy-L-kynurenine -> 3-hydroxyanthranilate + L-alanine in the cytosol. 3-Hydroxy-L-Kynurenine Hydrolase (EC 3.7.1.3), encoded by Sporosarcina_sp._MAG_01__testmultiplegenomes.RAST.CDS.855.